ecHuman-GEM-isozyme (HanhanXioyoge/ECOMAP): Reactions with no subsystem (part 83 of 94)
Organism: Homo sapiens
22044 reactions and 1890 genes.

19308. MAR08577_EXP_3, EC 3.2.1.1
   H2O + maltopentaose -> glucose + maltotetraose  (extracellular)
   Genes: AMY1C

19309. MAR08577_EXP_4, EC 3.2.1.1
   H2O + maltopentaose -> glucose + maltotetraose  (extracellular)
   Genes: AMY1A

19310. MAR08577_EXP_5, EC 3.2.1.1
   H2O + maltopentaose -> glucose + maltotetraose  (extracellular)
   Genes: AMY2B

19311. MAR08577_EXP_6, EC 3.2.1.1
   H2O + maltopentaose -> glucose + maltotetraose  (extracellular)
   Genes: AMY2A

19312. MAR08575_EXP_2, EC 3.2.1.1
   H2O + maltohexaose -> glucose + maltopentaose  (extracellular)
   Genes: AMY1B

19313. MAR08575_EXP_3, EC 3.2.1.1
   H2O + maltohexaose -> glucose + maltopentaose  (extracellular)
   Genes: AMY1C

19314. MAR08575_EXP_4, EC 3.2.1.1
   H2O + maltohexaose -> glucose + maltopentaose  (extracellular)
   Genes: AMY1A

19315. MAR08575_EXP_5, EC 3.2.1.1
   H2O + maltohexaose -> glucose + maltopentaose  (extracellular)
   Genes: AMY2B

19316. MAR08575_EXP_6, EC 3.2.1.1
   H2O + maltohexaose -> glucose + maltopentaose  (extracellular)
   Genes: AMY2A

19317. MAR08573_EXP_2, EC 3.2.1.1
   H2O + maltoheptaose -> glucose + maltohexaose  (extracellular)
   Genes: AMY1B

19318. MAR08573_EXP_3, EC 3.2.1.1
   H2O + maltoheptaose -> glucose + maltohexaose  (extracellular)
   Genes: AMY1C

19319. MAR08573_EXP_4, EC 3.2.1.1
   H2O + maltoheptaose -> glucose + maltohexaose  (extracellular)
   Genes: AMY1A

19320. MAR08573_EXP_5, EC 3.2.1.1
   H2O + maltoheptaose -> glucose + maltohexaose  (extracellular)
   Genes: AMY2B

19321. MAR08573_EXP_6, EC 3.2.1.1
   H2O + maltoheptaose -> glucose + maltohexaose  (extracellular)
   Genes: AMY2A

19322. MAR08571_EXP_2, EC 3.2.1.1
   2 H2O + maltononaose -> 2 glucose + maltoheptaose  (extracellular)
   Genes: AMY1B

19323. MAR08571_EXP_3, EC 3.2.1.1
   2 H2O + maltononaose -> 2 glucose + maltoheptaose  (extracellular)
   Genes: AMY1C

19324. MAR08571_EXP_4, EC 3.2.1.1
   2 H2O + maltononaose -> 2 glucose + maltoheptaose  (extracellular)
   Genes: AMY1A

19325. MAR08571_EXP_5, EC 3.2.1.1
   2 H2O + maltononaose -> 2 glucose + maltoheptaose  (extracellular)
   Genes: AMY2B

19326. MAR08571_EXP_6, EC 3.2.1.1
   2 H2O + maltononaose -> 2 glucose + maltoheptaose  (extracellular)
   Genes: AMY2A

19327. MAR08569_EXP_2, EC 3.2.1.1
   H2O + maltodecaose -> glucose + maltononaose  (extracellular)
   Genes: AMY1B

19328. MAR08569_EXP_3, EC 3.2.1.1
   H2O + maltodecaose -> glucose + maltononaose  (extracellular)
   Genes: AMY1C

19329. MAR08569_EXP_4, EC 3.2.1.1
   H2O + maltodecaose -> glucose + maltononaose  (extracellular)
   Genes: AMY1A

19330. MAR08569_EXP_5, EC 3.2.1.1
   H2O + maltodecaose -> glucose + maltononaose  (extracellular)
   Genes: AMY2B

19331. MAR08569_EXP_6, EC 3.2.1.1
   H2O + maltodecaose -> glucose + maltononaose  (extracellular)
   Genes: AMY2A

19332. 1,4-alpha-D-Glucan glucohydrolase, EC 3.2.1.3
   8 H2O + starch structure 1 -> 8 glucose + starch structure 2  (extracellular)
   Genes: MGAM

19333. MAR08584, EC 3.2.1.10
   H2O + starch structure 2 -> glucose + maltose  (extracellular)
   Genes: SI

19334. MAR08592, EC 3.2.1.20
   H2O + maltotriose -> glucose + maltose  (lysosome)
   Genes: GAA

19335. maltose glucohydrolase, EC 3.2.1.20
   H2O + maltose -> 2 glucose  (lysosome)
   Genes: GAA

19336. MAR08596_EXP_1, EC 1.14.13.80
   H+ + limonene + NADPH + O2 -> (-)-trans-carveol + H2O + NADP+  (cytosol)
   Genes: CYP2C9

19337. MAR08596_EXP_2, EC 1.14.13.80
   H+ + limonene + NADPH + O2 -> (-)-trans-carveol + H2O + NADP+  (cytosol)
   Genes: CYP2C19

19338. MAR08598_EXP_1
   H+ + limonene + NADPH + O2 -> H2O + NADP+ + perillyl alcohol  (cytosol)
   Genes: CYP2C9

19339. MAR08598_EXP_2
   H+ + limonene + NADPH + O2 -> H2O + NADP+ + perillyl alcohol  (cytosol)
   Genes: CYP2C19

19340. MAR08601_EXP_1
   (+)-alpha-pinene + H+ + NADPH + O2 -> alpha-pinene-oxide + H2O + NADP+  (cytosol)
   Genes: CYP2C9

19341. MAR08601_EXP_2
   (+)-alpha-pinene + H+ + NADPH + O2 -> alpha-pinene-oxide + H2O + NADP+  (cytosol)
   Genes: CYP2C19

19342. MAR08613
   2 aquacob(III)alamin + NADH -> 2 cob(II)alamin + H+ + 2 H2O + NAD+  (cytosol)

19343. N-Acetyl-L-aspartate amidohydrolase, EC 3.5.1.15
   H2O + N-acetyl-L-aspartate -> acetate + aspartate  (cytosol)
   Genes: ASPA

19344. N-Acetyl-L-aspartate amidohydrolase, EC 3.5.1.15
   H2O + N-acetyl-L-aspartate -> acetate + aspartate  (cytosol)
   Genes: ACY3

19345. Cytosine aminohydrolase
   cytosine + H2O -> NH3 + uracil  (cytosol)

19346. cocaine benzoylhydrolase, EC 3.1.1.1, 3.1.1.84, 3.1.1.56
   cocaine + H2O -> benzoate + ecgonine-methyl ester + H+  (cytosol)
   Genes: CES5A

19347. cocaine benzoylhydrolase, EC 3.1.1.1, 3.1.1.84, 3.1.1.56
   cocaine + H2O -> benzoate + ecgonine-methyl ester + H+  (cytosol)
   Genes: CES3

19348. cocaine benzoylhydrolase, EC 3.1.1.1, 3.1.1.84, 3.1.1.56
   cocaine + H2O -> benzoate + ecgonine-methyl ester + H+  (cytosol)
   Genes: CES2

19349. cocaine benzoylhydrolase, EC 3.1.1.1, 3.1.1.84, 3.1.1.56
   cocaine + H2O -> benzoate + ecgonine-methyl ester + H+  (cytosol)
   Genes: CES1

19350. cocaine benzoylhydrolase, EC 3.1.1.84
   cocaine + H2O -> benzoate + ecgonine-methyl ester + H+  (endoplasmic reticulum)
   Genes: CES2

19351. UDP-D-glucuronate carboxy-lyase (UDP-D-xylose-forming), EC 4.1.1.35
   H+ + UDP-glucuronate -> CO2 + UDP-xylose  (Golgi apparatus)
   Genes: UXS1

19352. D-Arginine:oxygen oxidoreductase (deaminating), EC 1.4.3.3
   D-arginine + H2O + O2 -> 5-guanidino-2-oxopentanoate + H+ + H2O2 + NH3  (peroxisome)
   Genes: DAO

19353. D-Ornithine:oxygen oxidoreductase (deaminating), EC 1.4.3.3
   D-ornithine + H2O + O2 -> 5-amino-2-oxopentanoic acid + H+ + H2O2 + NH3  (peroxisome)
   Genes: DAO

19354. beta-carotene:oxygen 15,15'-oxidoreductase (bond-cleaving), EC 3.1.6.14
   beta-carotene + O2 -> 2 retinal  (cytosol)
   Genes: BCO1

19355. ATP:D-ribulose 5-phosphotransferase
   ATP + D-ribulose -> ADP + H+ + ribulose-5-phosphate  (cytosol)
   Genes: RBKS

19356. carbonate hydro-lyase (carbon-dioxide-forming), EC 4.2.1.1
   CO2 + H2O -> carbonate  (mitochondria)
   Genes: CA5B

19357. carbonate hydro-lyase (carbon-dioxide-forming), EC 4.2.1.1
   CO2 + H2O -> carbonate  (mitochondria)
   Genes: CA5A

19358. MAR08752_EXP_1, EC 1.11.1.7, 1.11.1.8, 1.11.2.2
   H2O2 + methanol -> formaldehyde + 2 H2O  (lysosome)
   Genes: MPO

19359. MAR08752_EXP_2, EC 1.11.1.7, 1.11.1.8, 1.11.2.2
   H2O2 + methanol -> formaldehyde + 2 H2O  (lysosome)
   Genes: TPO

19360. MAR08752_EXP_3, EC 1.11.1.7, 1.11.1.8, 1.11.2.2
   H2O2 + methanol -> formaldehyde + 2 H2O  (lysosome)
   Genes: PRDX6

19361. MAR08752_EXP_4, EC 1.11.1.7, 1.11.1.8, 1.11.2.2
   H2O2 + methanol -> formaldehyde + 2 H2O  (lysosome)
   Genes: EPX

19362. MAR08752_EXP_5, EC 1.11.1.7, 1.11.1.8, 1.11.2.2
   H2O2 + methanol -> formaldehyde + 2 H2O  (lysosome)
   Genes: LPO

19363. Hypoxanthine:oxygen oxidoreductase, EC 1.17.3.2
   H2O + hypoxanthine + O2 -> H2O2 + xanthine  (peroxisome)
   Genes: XDH

19364. xanthine:NAD+ oxidoreductase, EC 1.17.1.4
   H2O + NAD+ + xanthine -> H+ + NADH + urate  (peroxisome)
   Genes: XDH

19365. Xanthine:oxygen oxidoreductase, EC 1.17.3.2
   H2O + O2 + xanthine -> H2O2 + urate  (peroxisome)
   Genes: XDH

19366. MAR08757
   ethanol + H+ + NADPH + O2 -> acetaldehyde + 2 H2O + NADP+  (cytosol)
   Genes: CYP2E1

19367. ATP:D-tagatose 6-phosphotransferase, EC 2.7.1.3
   ATP + D-tagatose -> ADP + D-tagatose-6-phosphate + H+  (cytosol)
   Genes: KHK

19368. MAR08764, EC 3.2.1.108
   H2O + lactose -> galactose + glucose  (lysosome)
   Genes: LCT

19369. hydroxypyruvate carboxy-lyase (glycolaldehyde-forming)
   H+ + hydroxypyruvate -> CO2 + glycolaldehyde  (mitochondria)

19370. glycolaldehyde:NAD+ oxidoreductase, EC 1.2.1.3
   glycolaldehyde + H2O + NAD+ -> glycolate + 2 H+ + NADH  (mitochondria)
   Genes: ALDH3A2

19371. glycolaldehyde:NAD+ oxidoreductase, EC 1.2.1.3
   glycolaldehyde + H2O + NAD+ -> glycolate + 2 H+ + NADH  (mitochondria)
   Genes: ALDH2

19372. glycolaldehyde:NAD+ oxidoreductase, EC 1.2.1.3
   glycolaldehyde + H2O + NAD+ -> glycolate + 2 H+ + NADH  (mitochondria)
   Genes: ALDH1B1

19373. glycolaldehyde:NAD+ oxidoreductase, EC 1.2.1.3
   glycolaldehyde + H2O + NAD+ -> glycolate + 2 H+ + NADH  (mitochondria)
   Genes: ALDH9A1

19374. glycolaldehyde:NAD+ oxidoreductase, EC 1.2.1.3
   glycolaldehyde + H2O + NAD+ -> glycolate + 2 H+ + NADH  (mitochondria)
   Genes: ALDH7A1

19375. NADP+:nicotinate ADP-ribosyltransferase, EC 3.2.2.5
   H2O + NADP+ -> ADP-ribose-2-phosphate + H+ + nicotinamide  (extracellular)
   Genes: CD38

19376. NADP+:nicotinate ADP-ribosyltransferase, EC 3.2.2.5
   H2O + NADP+ -> ADP-ribose-2-phosphate + H+ + nicotinamide  (extracellular)
   Genes: BST1

19377. MAR08790, EC 2.7.7.1
   ATP + H+ + nicotinamide D-ribonucleotide -> NAD+ + PPi  (nucleus)
   Genes: NMNAT1

19378. ATP:1D-myo-inositol-1,3,4,6-tetrakisphosphate 5-phosphotransferase, EC 2.7.1.151
   1D-myo-inositol-1,3,4,6-tetrakisphosphate + ATP -> 1D-myo-inositol-1,3,4,5,6-pentakisphosphate + ADP + H+  (nucleus)
   Genes: IPMK

19379. MAR08836_EXP_1, EC 2.7.4.21
   1D-myo-inositol-bisdiphosphate-tetrakisphosphate + 2 H2O -> 1D-myo-inositol-1,3,4,5,6-pentakisphosphate + H+ + Pi + PPi  (nucleus)
   Genes: IP6K2

19380. MAR08836_EXP_2, EC 2.7.4.21
   1D-myo-inositol-bisdiphosphate-tetrakisphosphate + 2 H2O -> 1D-myo-inositol-1,3,4,5,6-pentakisphosphate + H+ + Pi + PPi  (nucleus)
   Genes: PPIP5K2

19381. MAR08836_EXP_3, EC 2.7.4.21
   1D-myo-inositol-bisdiphosphate-tetrakisphosphate + 2 H2O -> 1D-myo-inositol-1,3,4,5,6-pentakisphosphate + H+ + Pi + PPi  (nucleus)
   Genes: IP6K3

19382. MAR08836_EXP_4, EC 2.7.4.21
   1D-myo-inositol-bisdiphosphate-tetrakisphosphate + 2 H2O -> 1D-myo-inositol-1,3,4,5,6-pentakisphosphate + H+ + Pi + PPi  (nucleus)
   Genes: PPIP5K1

19383. MAR08836_EXP_5, EC 2.7.4.21
   1D-myo-inositol-bisdiphosphate-tetrakisphosphate + 2 H2O -> 1D-myo-inositol-1,3,4,5,6-pentakisphosphate + H+ + Pi + PPi  (nucleus)
   Genes: IP6K1

19384. FAD Diphosphatase
   FAD + H2O -> AMP + FMN + 2 H+  (extracellular)
   Genes: ENPP1

19385. Acid Phosphatase (FMN), Extracellular
   FMN + H2O -> Pi + riboflavin  (extracellular)
   Genes: ALPI

19386. Lysosomal Acid Phosphorylase (CoA)
   CoA + H2O -> dephospho-CoA + Pi  (extracellular)

19387. Pyrophasphatase (Dephospho Coenzyme A, Extracellular)
   dephospho-CoA + H2O -> AMP + 2 H+ + phosphopantetheine  (extracellular)

19388. Phosphatase, Extracellular
   H2O + phosphopantetheine -> pantetheine + Pi  (extracellular)

19389. (R)-Pantetheine Amidohydrolase
   H2O + pantetheine -> cysteamine + pantothenate  (extracellular)

19390. Cysteamine:Oxygen Oxidoreductase, Extracellular
   cysteamine + O2 -> H+ + hypotaurine  (extracellular)

19391. Hypotaurine Oxidase, Extracellular
   2 hypotaurine + O2 -> 2 taurine  (extracellular)

19392. Pantothenate Sodium Symporter Ii
   ATP [cytosol] + H2O [cytosol] + Na+ [extracellular] + pantothenate [extracellular] -> ADP [cytosol] + H+ [cytosol] + Na+ [cytosol] + pantothenate [cytosol] + Pi [cytosol]
   Genes: SLC5A6

19393. MAR08930
   ATP [cytosol] + H2O [cytosol] + 2 Na+ [extracellular] + pantothenate [extracellular] -> ADP [cytosol] + H+ [cytosol] + 2 Na+ [cytosol] + pantothenate [cytosol] + Pi [cytosol]
   Genes: SLC5A6

19394. MAR09022
   TAG-extraction -> 0.5 TAG-chylomicron pool + 0.5 TAG-VLDL pool  (extracellular)

19395. Isomaltose 6-alpha-D-glucanohydrolase, EC 3.2.1.10
   H2O + isomaltose -> 2 glucose  (extracellular)
   Genes: SI

19396. MAR09474_EXP_1, EC 2.1.1.6
   hippurate + SAM -> H+ + O-methylhippurate + SAH  (cytosol)
   Genes: COMT

19397. MAR09474_EXP_2, EC 2.1.1.6
   hippurate + SAM -> H+ + O-methylhippurate + SAH  (cytosol)
   Genes: LRRC51

19398. MAR09556, EC 3.2.1.23
   H2O + lactose-6-phosphate -> lactose + Pi  (extracellular)
   Genes: LCT and GLB1L and GLB1 and TMPPE

19399. retinyl-palmitate palmitohydrolase
   H2O + retinyl palmitate -> H+ + palmitate + retinol  (extracellular)
   Genes: CLPS

19400. 4-nitrophenyl phosphate phosphohydrolase, EC 3.1.3.1, 3.1.3.2, 3.1.3.41
   4-nitrophenyl-phosphate + H2O -> Pi + PNP  (extracellular)
   Genes: ALDH3B1

19401. 4-nitrophenyl phosphate phosphohydrolase, EC 3.1.3.1, 3.1.3.2, 3.1.3.41
   4-nitrophenyl-phosphate + H2O -> Pi + PNP  (extracellular)
   Genes: ALPG

19402. 4-nitrophenyl phosphate phosphohydrolase, EC 3.1.3.1, 3.1.3.2, 3.1.3.41
   4-nitrophenyl-phosphate + H2O -> Pi + PNP  (extracellular)
   Genes: ALPI

19403. 4-nitrophenyl phosphate phosphohydrolase, EC 3.1.3.1, 3.1.3.2, 3.1.3.41
   4-nitrophenyl-phosphate + H2O -> Pi + PNP  (extracellular)
   Genes: ALDH1A3

19404. 4-nitrophenyl phosphate phosphohydrolase, EC 3.1.3.1, 3.1.3.2, 3.1.3.41
   4-nitrophenyl-phosphate + H2O -> Pi + PNP  (extracellular)
   Genes: ACP3

19405. 4-nitrophenyl phosphate phosphohydrolase, EC 3.1.3.1, 3.1.3.2, 3.1.3.41
   4-nitrophenyl-phosphate + H2O -> Pi + PNP  (extracellular)
   Genes: ACP5

19406. 4-nitrophenyl phosphate phosphohydrolase, EC 3.1.3.1, 3.1.3.2, 3.1.3.41
   4-nitrophenyl-phosphate + H2O -> Pi + PNP  (extracellular)
   Genes: ACP2

19407. 4-nitrophenyl phosphate phosphohydrolase, EC 3.1.3.1, 3.1.3.2, 3.1.3.41
   4-nitrophenyl-phosphate + H2O -> Pi + PNP  (extracellular)
   Genes: ACP4

19408. 4-nitrophenyl phosphate phosphohydrolase, EC 3.1.3.1, 3.1.3.2, 3.1.3.41
   4-nitrophenyl-phosphate + H2O -> Pi + PNP  (extracellular)
   Genes: PXYLP1

19409. 4-nitrophenyl phosphate phosphohydrolase, EC 3.1.3.1, 3.1.3.2, 3.1.3.41
   4-nitrophenyl-phosphate + H2O -> Pi + PNP  (extracellular)
   Genes: ALPL

19410. 4-nitrophenyl phosphate phosphohydrolase, EC 3.1.3.1, 3.1.3.2, 3.1.3.41
   4-nitrophenyl-phosphate + H2O -> Pi + PNP  (extracellular)
   Genes: ACP6

19411. 4-nitrophenyl phosphate phosphohydrolase, EC 3.1.3.1, 3.1.3.2, 3.1.3.41
   4-nitrophenyl-phosphate + H2O -> Pi + PNP  (extracellular)
   Genes: ALPP

19412. (5-glutamyl)-peptide:amino-acid 5-glutamyltransferase, EC 2.3.2.2
   gamma-glutamyl-beta-cyanoalanine + H2O -> glutamate + H+ + L-3-cyanoalanine  (extracellular)
   Genes: GGT5

19413. (5-glutamyl)-peptide:amino-acid 5-glutamyltransferase, EC 2.3.2.2
   gamma-glutamyl-beta-cyanoalanine + H2O -> glutamate + H+ + L-3-cyanoalanine  (extracellular)
   Genes: GGT1

19414. (5-glutamyl)-peptide:amino-acid 5-glutamyltransferase, EC 2.3.2.2
   gamma-glutamyl-beta-cyanoalanine + H2O -> glutamate + H+ + L-3-cyanoalanine  (extracellular)
   Genes: GGTLC2

19415. (5-glutamyl)-peptide:amino-acid 5-glutamyltransferase, EC 2.3.2.2
   gamma-glutamyl-beta-cyanoalanine + H2O -> glutamate + H+ + L-3-cyanoalanine  (extracellular)
   Genes: GGT7

19416. (5-glutamyl)-peptide:amino-acid 5-glutamyltransferase, EC 2.3.2.2
   gamma-glutamyl-beta-cyanoalanine + H2O -> glutamate + H+ + L-3-cyanoalanine  (extracellular)
   Genes: GGT6

19417. (5-glutamyl)-peptide:amino-acid 5-glutamyltransferase, EC 2.3.2.2
   gamma-glutamyl-beta-cyanoalanine + H2O -> glutamate + H+ + L-3-cyanoalanine  (extracellular)
   Genes: GGTLC3

19418. ATP:L-homoserine O-phosphotransferase, EC 2.7.1.39
   ATP + homoserine -> ADP + H+ + O-phospho-L-homoserine  (cytosol)

19419. O-phospho-L-homoserine phosphate-lyase (adding water, EC 4.2.3.1
   H2O + O-phospho-L-homoserine -> Pi + threonine  (cytosol)
   Genes: THNSL1

19420. Hydrolysis of 1-Gamma-Linolenoyl-Cholesterol, Cholesterol-Ester (18:3, Delta 6, 9, 12), EC 3.1.1.13
   H2O + 1-Gamma-Linolenoyl-Cholesterol, Cholesterol-Ester (18:3, Delta 6, 9, 12) -> cholesterol + gamma-linolenate + H+  (lysosome)
   Genes: LIPA

19421. Hydrolysis of 1-Gamma-Linolenoyl-Cholesterol, Cholesterol-Ester (18:3, Delta 6, 9, 12), EC 3.1.1.13
   H2O + 1-Gamma-Linolenoyl-Cholesterol, Cholesterol-Ester (18:3, Delta 6, 9, 12) -> cholesterol + gamma-linolenate + H+  (lysosome)
   Genes: CEL

19422. Hydrolysis of 1-Linoleoyl-Cholesterol, Cholesterol-Ester (18:2, Delta 9, 12), EC 3.1.1.13
   H2O + 1-Linoleoyl-Cholesterol, Cholesterol-Ester (18:2, Delta 9, 12) -> cholesterol + H+ + linoleate  (lysosome)
   Genes: LIPA

19423. Hydrolysis of 1-Linoleoyl-Cholesterol, Cholesterol-Ester (18:2, Delta 9, 12), EC 3.1.1.13
   H2O + 1-Linoleoyl-Cholesterol, Cholesterol-Ester (18:2, Delta 9, 12) -> cholesterol + H+ + linoleate  (lysosome)
   Genes: CEL

19424. Hydrolysis of 1-Vaccenoyl-Cholesterol, Cholesterol-Ester (18:1, Delta 11), EC 3.1.1.13
   H2O + 1-Vaccenoyl-Cholesterol, Cholesterol-Ester (18:1, Delta 11) -> cholesterol + cis-vaccenic acid + H+  (lysosome)
   Genes: LIPA

19425. Hydrolysis of 1-Vaccenoyl-Cholesterol, Cholesterol-Ester (18:1, Delta 11), EC 3.1.1.13
   H2O + 1-Vaccenoyl-Cholesterol, Cholesterol-Ester (18:1, Delta 11) -> cholesterol + cis-vaccenic acid + H+  (lysosome)
   Genes: CEL

19426. Hydrolysis of 1-Timnodnoyl-Cholesterol, Cholesterol-Ester (20:5, Delta 5, 8, 11, 14, 17), EC 3.1.1.13
   H2O + 1-Timnodnoyl-Cholesterol, Cholesterol-Ester (20:5, Delta 5,8,11,14,17) -> cholesterol + EPA + H+  (lysosome)
   Genes: LIPA

19427. Hydrolysis of 1-Timnodnoyl-Cholesterol, Cholesterol-Ester (20:5, Delta 5, 8, 11, 14, 17), EC 3.1.1.13
   H2O + 1-Timnodnoyl-Cholesterol, Cholesterol-Ester (20:5, Delta 5,8,11,14,17) -> cholesterol + EPA + H+  (lysosome)
   Genes: CEL

19428. Hydrolysis of Cholesteryl Arachidonate, Cholesterol-Ester (20:4, Delta 5, 8, 11, 14), EC 3.1.1.13
   H2O + Cholesteryl Arachidonate, Cholesterol-Ester (20:4, Delta 5,8,11,14) -> arachidonate + cholesterol + H+  (lysosome)
   Genes: LIPA

19429. Hydrolysis of Cholesteryl Arachidonate, Cholesterol-Ester (20:4, Delta 5, 8, 11, 14), EC 3.1.1.13
   H2O + Cholesteryl Arachidonate, Cholesterol-Ester (20:4, Delta 5,8,11,14) -> arachidonate + cholesterol + H+  (lysosome)
   Genes: CEL

19430. Hydrolysis of Cholesteryl Docosahexanoate, Cholesterol-Ester (22:6, Delta 4, 7, 10, 13, 16, 19), EC 3.1.1.13
   H2O + Cholesteryl Docosahexanoate, Cholesterol-Ester (22:6, Delta 4,7,10,13,16,19) -> cholesterol + DHA + H+  (lysosome)
   Genes: LIPA

19431. Hydrolysis of Cholesteryl Docosahexanoate, Cholesterol-Ester (22:6, Delta 4, 7, 10, 13, 16, 19), EC 3.1.1.13
   H2O + Cholesteryl Docosahexanoate, Cholesterol-Ester (22:6, Delta 4,7,10,13,16,19) -> cholesterol + DHA + H+  (lysosome)
   Genes: CEL

19432. Hydroxylation of 3- (3-Hydroxyphenyl)Propionate, EC 3.1.1.4
   H+ + NADPH + O2 + 3-(3-Hydroxy-Phenyl)Propionate -> H2O + NADP+ + 3-(3-Hydroxy-Phenyl)Propionate Hydroxy Derivative  (cytosol)

19433. fatty acyl-CoA reduction
   2 H+ + 2 NADPH + acyl-CoA pool -> CoA + 2 NADP+ + Hydroxy Alkyl Chain  (peroxisome)
   Genes: FAR2

19434. 1-Acyl-glycerone-3-phosphate:long-chain-alcohol O-3-phospho-2-oxopropanyltransferase, EC 2.5.1.26
   acylglycerone-phosphate + Hydroxy Alkyl Chain -> alkyl-glycerone-3-phosphate + H+ + fatty acid pool  (peroxisome)
   Genes: AGPS

19435. fatty acyl-CoA reduction
   2 H+ + 2 NADPH + acyl-CoA pool -> CoA + 2 NADP+ + Hydroxy Alkyl Chain  (peroxisome)
   Genes: FAR1

19436. Formation of 7-Ketolithocholate
   H+ + NADPH + O2 + Chenodeoxycholate -> 2 H2O + NADP+ + 7-Ketolithocholate  (cytosol)

19437. Formation of Ursodeoxycholate
   H+ + NADPH + 7-Ketolithocholate -> NADP+ + ursodeoxycholate  (cytosol)

19438. MAR10128
   ATP + CoA + ursodeoxycholate -> AMP + PPi + ursodeoxycholoyl-CoA  (cytosol)

19439. MAR10129
   H2O + ursodeoxycholoyl-CoA -> CoA + H+ + ursodeoxycholate  (cytosol)

19440. Formation of Ursodeoxycholyl Coa
   ATP + CoA + ursodeoxycholate -> AMP + PPi + Ursodeoxycholyl Coenzyme A  (cytosol)

19441. Ursodeoxycholic acid sulfotransferase, EC 2.8.2.14
   PAPS + ursodeoxycholate -> H+ + PAP + Ursodeoxycholic acid 3-sulfate  (cytosol)
   Genes: SULT2A1

19442. Benzoyl Coenzyme A Formation
   ATP + benzoate + CoA -> AMP + PPi + Benzoyl Coenzyme A  (mitochondria)

19443. Formation of 3-Methyl-Glutarate
   H+ + NADPH + 3-Methyl-Glutaconate -> NADP+ + 3-Methyl-Glutarate  (cytosol)

19444. Hydroxyprogesterone Transport, Active
   20alpha-hydroxy-4-pregnen-3-one [extracellular] + ATP [cytosol] + H2O [cytosol] + Na+ [extracellular] -> 20alpha-hydroxy-4-pregnen-3-one [cytosol] + ADP [cytosol] + H+ [cytosol] + Na+ [cytosol] + Pi [cytosol]

19445. S-Adenosyl-L-Methionine:Histamine N-Tele-Methyltransferase, Extracellular
   histamine + SAM -> H+ + N-methylhistamine + SAH  (extracellular)
   Genes: HNMT

19446. Beta-Galactosidase, Lysosomal
   H2O + Ganglioside Gm1 -> galactose + GM2  (lysosome)
   Genes: CTSA

19447. Beta-Galactosidase, Lysosomal
   H2O + Ganglioside Gm1 -> galactose + GM2  (lysosome)
   Genes: GALNS

19448. Beta-Galactosidase, Lysosomal
   H2O + Ganglioside Gm1 -> galactose + GM2  (lysosome)
   Genes: GLB1

19449. Beta-Galactosidase, Lysosomal
   H2O + Ganglioside Gm1 -> galactose + GM2  (lysosome)
   Genes: GM2A

19450. Beta-Galactosidase, Lysosomal
   H2O + Ganglioside Gm1 -> galactose + GM2  (lysosome)
   Genes: PSAP

19451. Beta-Galactosidase, Lysosomal
   H2O + Ganglioside Gm1 -> galactose + GM2  (lysosome)
   Genes: NEU1

19452. Beta-Galactosidase, Lysosomal
   GA1 + H2O -> GA2 + galactose  (lysosome)
   Genes: CTSA

19453. Hexosaminidase A;Lysosomal Or Hexosaminidase B;Lysosomal
   GA2 + H2O -> N-acetylgalactosamine + Galactosyl Glucosyl Ceramide  (lysosome)
   Genes: HEXB and GM2A and HEXA

19454. Hexosaminidase A;Lysosomal Or Hexosaminidase B;Lysosomal
   GA2 + H2O -> N-acetylgalactosamine + Galactosyl Glucosyl Ceramide  (lysosome)
   Genes: HEXB and GM2A

19455. Beta-Galactosidase, Lysosomal
   GA1 + H2O -> GA2 + galactose  (lysosome)
   Genes: GALNS

19456. Beta-Galactosidase, Lysosomal
   GA1 + H2O -> GA2 + galactose  (lysosome)
   Genes: GLB1

19457. Beta-Galactosidase, Lysosomal
   GA1 + H2O -> GA2 + galactose  (lysosome)
   Genes: GM2A

19458. Beta-Galactosidase, Lysosomal
   GA1 + H2O -> GA2 + galactose  (lysosome)
   Genes: PSAP

19459. Beta-Galactosidase, Lysosomal
   GA1 + H2O -> GA2 + galactose  (lysosome)
   Genes: NEU1

19460. Beta-Galactosidase, Lysosomal
   GD1b + H2O -> galactose + GD2  (lysosome)
   Genes: GLB1

19461. Hexosaminidase A, Lysosomal
   GD2 + H2O -> GD3 + N-acetylgalactosamine  (lysosome)
   Genes: HEXB and HEXA

19462. Sialidase, Plasma Membrane (Neu3)
   GD1c + H2O -> GM1b + N-acetylneuraminate  (extracellular)

19463. Sialidase, Plasma Membrane (Neu3)
   GM1b + H2O -> GA1 + N-acetylneuraminate  (extracellular)
   Genes: NEU3

19464. Sialidase, Plasma Membrane (Neu3)
   GD1a + H2O -> N-acetylneuraminate + Ganglioside Gm1  (extracellular)
   Genes: NEU3

19465. Sialidase, Plasma Membrane (Neu3)
   GQ1b + H2O -> GT1b + N-acetylneuraminate  (extracellular)
   Genes: NEU3

19466. Sialidase, Plasma Membrane (Neu3)
   GT1b + H2O -> GD1b + N-acetylneuraminate  (extracellular)
   Genes: NEU3

19467. Sialidase, Plasma Membrane (Neu3)
   GD1b + H2O -> N-acetylneuraminate + Ganglioside Gm1  (extracellular)
   Genes: NEU3

19468. Sialidase, Plasma Membrane (Neu3)
   GD2 + H2O -> GM2 + N-acetylneuraminate  (extracellular)
   Genes: NEU3

19469. Catalase
   2 H2O2 -> 2 H2O + O2  (endoplasmic reticulum)

19470. 3-dehydro-chenodehydroxycholic acid formation, EC 1.14.13.97
   H+ + NADPH + O2 + Chenodeoxycholate -> 2 H2O + NADP+ + 3-Dehydrochenodeoxychollyc acid; 7oxo-3alpha-hydroxy-5beta-cholan-24-oic acid  (cytosol)
   Genes: CYP3A4

19471. Chenodeoxycholic acid 6alpha-hydroxylase, EC 1.14.13.97
   H+ + NADPH + O2 + Chenodeoxycholate -> H2O + NADP+ + Hyocholic acid; gamma-Muricholate  (cytosol)
   Genes: CYP3A4

19472. oxidation of tacrolimus in hepatocytes, EC 1.14.13.-, 1.14.14.1
   H+ + NADPH + O2 + Tacrolimus -> 12-HT or M-VI, 12-hydroxy tacrolimus + H2O + NADP+  (endoplasmic reticulum)
   Genes: CYP3A5

19473. oxidation of tacrolimus in hepatocytes, EC 1.14.13.-, 1.14.14.1
   H+ + NADPH + O2 + Tacrolimus -> 12-HT or M-VI, 12-hydroxy tacrolimus + H2O + NADP+  (endoplasmic reticulum)
   Genes: CYP3A4

19474. demthylation of tacrolimus to 13-O-desmethyl tacrolimus in hepatocytes
   H+ + SAH + Tacrolimus -> 13-O-desmethyl tacrolimus, 13-DMT or M-I + SAM  (endoplasmic reticulum)

19475. demethylation of 13-O-desmethyl-tacrolimus to 13,31-O-Didesmethyl-tacrolimus in hepatocytes
   13-O-desmethyl tacrolimus, 13-DMT or M-I + H+ + SAH -> 13,31-O-Didesmethyl-tacrolimus + SAM  (endoplasmic reticulum)

19476. demthylation of 13-O-desmethyl tacrolimus to 13,15-O-didesmethyl tacrolimus in hepatocytes
   13-O-desmethyl tacrolimus, 13-DMT or M-I + H+ + SAH -> 13,15-O-didesmethyl tacrolimus + SAM  (endoplasmic reticulum)

19477. demethylation of tacrolimus to 15-O-desmethyl tacrolimus in hepatocytes
   H+ + SAH + Tacrolimus -> 15-DMT or M-III, 15-O-desmethyl tacrolimus + SAM  (endoplasmic reticulum)

19478. demthylation of 15-O-desmethyl tacrolimus to 13,15-O-didesmethyl tacrolimus in hepatocytes
   15-DMT or M-III, 15-O-desmethyl tacrolimus + H+ + SAH -> 13,15-O-didesmethyl tacrolimus + SAM  (endoplasmic reticulum)

19479. demethylation of 15-O-desmethyl tacrolimus to 15, 31-O-Didesmethyl-tacrolimus in hepatocytes
   15-DMT or M-III, 15-O-desmethyl tacrolimus + H+ + SAH -> 15,31-O-Didesmethyl-tacrolimus + SAM  (endoplasmic reticulum)

19480. oxidation of midazolam to 1-OH-midazolam in hepatocytes, EC 1.14.13.-, 1.14.14.1
   H+ + NADPH + O2 + Midazolam -> 1'-OH-midazolam + H2O + NADP+  (endoplasmic reticulum)
   Genes: CYP3A5

19481. oxidation of 1-OH-midazolam to 1,4-Dihydroxy-midazolam in hepatocytes, EC 1.14.13.-, 1.14.14.1
   1'-OH-midazolam + H+ + NADPH + O2 -> 1,4-Dihydroxy-midazolam + H2O + NADP+  (endoplasmic reticulum)
   Genes: CYP3A5

19482. oxidation of 1-OH-midazolam to 1,4-Dihydroxy-midazolam in hepatocytes, EC 1.14.13.-, 1.14.14.1
   1'-OH-midazolam + H+ + NADPH + O2 -> 1,4-Dihydroxy-midazolam + H2O + NADP+  (endoplasmic reticulum)
   Genes: CYP3A4

19483. glucuronidation of 1-OH-midazolam in enterocytes
   1'-OH-midazolam + UDP-glucuronate -> 1'-OH-midazolam-glucuronide + H+ + UDP  (endoplasmic reticulum)
   Genes: UGT2B4

19484. glucuronidation of 1-OH-midazolam in enterocytes
   1'-OH-midazolam + UDP-glucuronate -> 1'-OH-midazolam-glucuronide + H+ + UDP  (endoplasmic reticulum)
   Genes: UGT2B7

19485. glucuronidation of 1-OH-midazolam in enterocytes
   1'-OH-midazolam + UDP-glucuronate -> 1'-OH-midazolam-glucuronide + H+ + UDP  (endoplasmic reticulum)
   Genes: UGT1A4

19486. oxidation of midazolam to 1-OH-midazolam in hepatocytes, EC 1.14.13.-, 1.14.14.1
   H+ + NADPH + O2 + Midazolam -> 1'-OH-midazolam + H2O + NADP+  (endoplasmic reticulum)
   Genes: CYP3A4

19487. demethylation of tacrolimus to 31-O-desmethyl tacrolimus in hepatocytes
   H+ + SAH + Tacrolimus -> SAM + 31-DMT or M-II, 31-O-desmethyl tacrolimus  (endoplasmic reticulum)

19488. demethylation of 31-O-desmethyl-tacrolimus to 13,31-O-Didesmethyl-tacrolimus in hepatocytes
   H+ + SAH + 31-DMT or M-II, 31-O-desmethyl tacrolimus -> 13,31-O-Didesmethyl-tacrolimus + SAM  (endoplasmic reticulum)

19489. demethylation of 31-O-desmethyl tacrolimus to 15, 31-O-Didesmethyl-tacrolimus in hepatocytes
   H+ + SAH + 31-DMT or M-II, 31-O-desmethyl tacrolimus -> 15,31-O-Didesmethyl-tacrolimus + SAM  (endoplasmic reticulum)

19490. conversion of pravastatin to 3-alpha-5-beta-dihydroxy pravastatin in entercoytes, EC 1.14.13.-
   H+ + 2 NADPH + 2 O2 + pravastatin -> 2 H2O + 2 NADP+ + 3'-alpha,5'beta-dihydroxy-pravastatin / 3'-alpha5'beta6'beta-trihydroxy pravastatin  (endoplasmic reticulum)
   Genes: CYP3A4

19491. conversion of 3-hydroxy-lovastatin lactone to acid form, EC 3.1.1.2
   H2O + 3''-hydroxy-lovastatin lactone form -> H+ + 3''-hydroxy-lovastatin acid form  (cytosol)
   Genes: PON3

19492. beta oxidation of 3-S-hydroxy-pravastatin-CoA to tatranor-CoA derivative in hepatocytes, mitochondria, EC 1.3.99.-, 4.2.1.17, 1.1.1.211, 2.3.1.16
   2 CoA + 2 FAD + 2 H2O + 2 NAD+ + 3'-S-hydroxy-pravastatin-CoA -> 2 acetyl-CoA + 2 FADH2 + 2 H+ + 2 NADH + O2 + 3'-S-hydroxy-pravastatin-tetranor-CoA  (mitochondria)
   Genes: ACADVL

19493. beta oxidation of 3-S-hydroxy-pravastatin-CoA to tatranor-CoA derivative in hepatocytes, mitochondria, EC 1.3.99.-, 4.2.1.17, 1.1.1.211, 2.3.1.16
   2 CoA + 2 FAD + 2 H2O + 2 NAD+ + 3'-S-hydroxy-pravastatin-CoA -> 2 acetyl-CoA + 2 FADH2 + 2 H+ + 2 NADH + O2 + 3'-S-hydroxy-pravastatin-tetranor-CoA  (mitochondria)
   Genes: HADHA

19494. beta oxidation of 3-S-hydroxy-pravastatin-CoA to tatranor-CoA derivative in hepatocytes, mitochondria, EC 1.3.99.-, 4.2.1.17, 1.1.1.211, 2.3.1.16
   2 CoA + 2 FAD + 2 H2O + 2 NAD+ + 3'-S-hydroxy-pravastatin-CoA -> 2 acetyl-CoA + 2 FADH2 + 2 H+ + 2 NADH + O2 + 3'-S-hydroxy-pravastatin-tetranor-CoA  (mitochondria)
   Genes: HADHB

19495. beta oxidation of 3-S-hydroxy-pravastatin-CoA to tetranor-CoA in hepatocytes, peroxisomes, EC 1.3.3.6, 4.2.1.17, 1.1.1.35, 2.3.1.16
   2 CoA + 2 H2O + 2 NAD+ + O2 + 3'-S-hydroxy-pravastatin-CoA -> 2 acetyl-CoA + 2 H+ + 2 H2O2 + 2 NADH + 3'-S-hydroxy-pravastatin-tetranor-CoA  (peroxisome)
   Genes: ACAA1

19496. beta oxidation of 3-S-hydroxy-pravastatin-CoA to tetranor-CoA in hepatocytes, peroxisomes, EC 1.3.3.6, 4.2.1.17, 1.1.1.35, 2.3.1.16
   2 CoA + 2 H2O + 2 NAD+ + O2 + 3'-S-hydroxy-pravastatin-CoA -> 2 acetyl-CoA + 2 H+ + 2 H2O2 + 2 NADH + 3'-S-hydroxy-pravastatin-tetranor-CoA  (peroxisome)
   Genes: EHHADH

19497. beta oxidation of 3-S-hydroxy-pravastatin-CoA to tetranor-CoA in hepatocytes, peroxisomes, EC 1.3.3.6, 4.2.1.17, 1.1.1.35, 2.3.1.16
   2 CoA + 2 H2O + 2 NAD+ + O2 + 3'-S-hydroxy-pravastatin-CoA -> 2 acetyl-CoA + 2 H+ + 2 H2O2 + 2 NADH + 3'-S-hydroxy-pravastatin-tetranor-CoA  (peroxisome)
   Genes: HSD17B4

19498. beta oxidation of 3-S-hydroxy-pravastatin-CoA to tetranor-CoA in hepatocytes, peroxisomes, EC 1.3.3.6, 4.2.1.17, 1.1.1.35, 2.3.1.16
   2 CoA + 2 H2O + 2 NAD+ + O2 + 3'-S-hydroxy-pravastatin-CoA -> 2 acetyl-CoA + 2 H+ + 2 H2O2 + 2 NADH + 3'-S-hydroxy-pravastatin-tetranor-CoA  (peroxisome)
   Genes: ACOX1

19499. oxidation of pravastatin to 3-hydroxy pravastatin in hepatocytes, EC 1.14.13.-, 1.14.13.30
   H+ + NADPH + O2 + pravastatin -> H2O + NADP+ + 3'-S-hydroxy-pravastatin  (endoplasmic reticulum)
   Genes: CYP3A4

19500. oxidation of pravastatin to 3-hydroxy pravastatin in hepatocytes, EC 1.14.13.-, 1.14.13.30
   H+ + NADPH + O2 + pravastatin -> H2O + NADP+ + 3'-S-hydroxy-pravastatin  (endoplasmic reticulum)
   Genes: CYP4F2

19501. oxidation of pravastatin to 3-hydroxy pravastatin in hepatocytes, EC 1.14.13.-, 1.14.13.30
   H+ + NADPH + O2 + pravastatin -> H2O + NADP+ + 3'-S-hydroxy-pravastatin  (endoplasmic reticulum)
   Genes: CYP4F3

19502. conversion of 3-hydroxy simvastatin lactone to acid form, EC 3.1.1.2
   H2O + 3'-hydroxy-simvastatin-lactone form -> H+ + 3'-hydroxy-simvastatin-acid form  (cytosol)
   Genes: PON3

19503. isomerization of pravastatin to 3-alpha-iso-pravastatin in hepatocytes
   pravastatin -> 3-alpha-iso-pravastatin  (cytosol)

19504. formation of 3-methoxy-acetaminophen in hepatocytes
   SAM + 3-hydroxy-acetaminophen -> H+ + SAH + 3-methoxy-acetaminophen  (cytosol)

19505. sulphation of 3-methoxy-acetaminophen in hepatocytes
   PAPS + SAH + 3-methoxy-acetaminophen -> PAP + SAM + sulphate-conjugate-3-methoxy-acetaminophen  (cytosol)

19506. oxidation of acetaminophen to 3-OH-acetaminophen in hepatocytes, EC 1.14.13.-
   H+ + NADPH + O2 + acetaminophen/paracetamol -> H2O + NADP+ + 3-hydroxy-acetaminophen  (endoplasmic reticulum)
   Genes: CYP2E1

19507. oxidation of acetaminophen to 3-OH-acetaminophen in hepatocytes, EC 1.14.13.-
   H+ + NADPH + O2 + acetaminophen/paracetamol -> H2O + NADP+ + 3-hydroxy-acetaminophen  (endoplasmic reticulum)
   Genes: CYP2A6

19508. oxidation of gliclazide to 4-beta-OH-gliclazide in hepatocytes
   H+ + NADPH + O2 + Gliclazide -> H2O + NADP+ + 4-beta-OH-gliclazide  (endoplasmic reticulum)

19509. oxidation of midazolam to 4-OH-midazolam in hepatocytes, EC 1.14.13.-, 1.14.14.1
   H+ + NADPH + O2 + Midazolam -> H2O + NADP+ + 4-OH-midazolam  (endoplasmic reticulum)
   Genes: CYP3A5

19510. oxidation of 4-OH-midazolam to 1,4-Dihydroxy-midazolam in hepatocytes, EC 1.14.13.-, 1.14.14.1
   H+ + NADPH + O2 + 4-OH-midazolam -> 1,4-Dihydroxy-midazolam + H2O + NADP+  (endoplasmic reticulum)
   Genes: CYP3A5

19511. oxidation of 4-OH-midazolam to 1,4-Dihydroxy-midazolam in hepatocytes, EC 1.14.13.-, 1.14.14.1
   H+ + NADPH + O2 + 4-OH-midazolam -> 1,4-Dihydroxy-midazolam + H2O + NADP+  (endoplasmic reticulum)
   Genes: CYP3A4

19512. glucuronidation of 4-OH-midazolam in enterocytes
   UDP-glucuronate + 4-OH-midazolam -> H+ + UDP + 4-OH-midazolam-glucuronide  (endoplasmic reticulum)
   Genes: UGT2B4

19513. glucuronidation of 4-OH-midazolam in enterocytes
   UDP-glucuronate + 4-OH-midazolam -> H+ + UDP + 4-OH-midazolam-glucuronide  (endoplasmic reticulum)
   Genes: UGT2B7

19514. glucuronidation of 4-OH-midazolam in enterocytes
   UDP-glucuronate + 4-OH-midazolam -> H+ + UDP + 4-OH-midazolam-glucuronide  (endoplasmic reticulum)
   Genes: UGT1A4

19515. oxidation of midazolam to 4-OH-midazolam in hepatocytes, EC 1.14.13.-, 1.14.14.1
   H+ + NADPH + O2 + Midazolam -> H2O + NADP+ + 4-OH-midazolam  (endoplasmic reticulum)
   Genes: CYP3A4

19516. oxidation of 3-alpha-iso-pravastatin to 5,6-epoxy-3-alpha-iso-pravastatin in hepatocytes, EC 1.14.13.-
   H+ + NADPH + O2 + 3-alpha-iso-pravastatin -> H2O + NADP+ + 5,6-epoxy-3-alpha-iso-pravastatin  (endoplasmic reticulum)
   Genes: CYP3A4

19517. oxidation of gliclazide to 6-alpha-OH-gliclazide in hepatocytes
   H+ + NADPH + O2 + Gliclazide -> H2O + NADP+ + 6-alpha-OH-gliclazide  (endoplasmic reticulum)

19518. oxidation of gliclazide to 6-beta-OH-gliclazide in hepatocytes, EC 1.14.13.-, 1.14.14.1
   H+ + NADPH + O2 + Gliclazide -> H2O + NADP+ + 6-beta-OH-gliclazide  (endoplasmic reticulum)
   Genes: CYP2D6

19519. glucuronidation of 6-beta-OH-gliclazide-glucuronide in hepatocytes
   UDP-glucuronate + 6-beta-OH-gliclazide -> H+ + UDP + 6-beta-OH-gliclazide-glucuronide  (endoplasmic reticulum)

19520. oxidation of gliclazide to 6-beta-OH-gliclazide in hepatocytes, EC 1.14.13.-, 1.14.14.1
   H+ + NADPH + O2 + Gliclazide -> H2O + NADP+ + 6-beta-OH-gliclazide  (endoplasmic reticulum)
   Genes: CYP2C9

19521. oxidation of gliclazide to 6-beta-OH-gliclazide in hepatocytes, EC 1.14.13.-, 1.14.14.1
   H+ + NADPH + O2 + Gliclazide -> H2O + NADP+ + 6-beta-OH-gliclazide  (endoplasmic reticulum)
   Genes: CYP2C8

19522. oxidation of gliclazide to 6-beta-OH-gliclazide in hepatocytes, EC 1.14.13.-, 1.14.14.1
   H+ + NADPH + O2 + Gliclazide -> H2O + NADP+ + 6-beta-OH-gliclazide  (endoplasmic reticulum)
   Genes: CYP2C19

19523. conversion of 6-beta-carboxy simvastatin lactone to acid form, EC 3.1.1.2
   H2O + 6'-beta-carboxy-simvastatin-lactone form -> H+ + 6'-beta-carboxy-simvastatin-acid form  (cytosol)
   Genes: PON3

19524. isomerization of pravastatin to 6-epi-pravastatin in hepatocytes
   pravastatin -> 6-epipravastatin  (cytosol)

19525. conversion of lactone form of 6-beta-hydroxy-lovastatin to acid form, EC 3.1.1.2
   H2O + 6'-beta-hydroxy-lovastatin lactone form -> H+ + 6'-beta-hydroxy-lovastatin-acid form  (cytosol)
   Genes: PON3

19526. acid catalyzed rearrangement of 6-beta-hydroxy-lovastatin-acid form
   6'-beta-hydroxy-lovastatin-acid form -> 3'-hydroxy-iso-delta-4',5'-hydroxy acid form of lovastatin  (cytosol)

19527. conversion of 6-beta-hydroxy-methyl simvastatin lactone to acid form, EC 3.1.1.2
   H2O + 6'-beta-hydroxy-methyl-simvastatin-lactone form -> H+ + 6'-beta-hydroxy-methyl-simvastatin-acid form  (cytosol)
   Genes: PON3

19528. conversion of 6-beta-hydroxy simvastatin lactone to acid form, EC 3.1.1.2
   H2O + 6'-beta-hydroxy simvastatin lactone -> H+ + 6'-beta-hydroxy simvastatin acid  (cytosol)
   Genes: PON3

19529. conversion of lactone form of 6-exomethylene-lovastatin to acid form, EC 3.1.1.2
   H2O + 6'-exomethylene-lovastatin lactone form -> H+ + 6'-exomethylene-lovastatin-acid form  (cytosol)
   Genes: PON3

19530. oxidation of gliclazide to 7-alpha-OH-gliclazide in hepatocytes
   H+ + NADPH + O2 + Gliclazide -> H2O + NADP+ + 7-alpha-OH-gliclazide  (endoplasmic reticulum)

19531. oxidation of gliclazide to 7-beta-OH-gliclazide in hepatocytes, EC 1.14.13.-, 1.14.14.1
   H+ + NADPH + O2 + Gliclazide -> H2O + NADP+ + 7-beta-OH-gliclazide  (endoplasmic reticulum)
   Genes: CYP2C9

19532. glucuronidation of 7-beta-OH-gliclazide-glucuronide in hepatocytes
   UDP-glucuronate + 7-beta-OH-gliclazide -> H+ + UDP + 7-beta-OH-gliclazide-glucuronide  (endoplasmic reticulum)

19533. oxidation of gliclazide to 7-beta-OH-gliclazide in hepatocytes, EC 1.14.13.-, 1.14.14.1
   H+ + NADPH + O2 + Gliclazide -> H2O + NADP+ + 7-beta-OH-gliclazide  (endoplasmic reticulum)
   Genes: CYP2C8

19534. oxidation of gliclazide to 7-beta-OH-gliclazide in hepatocytes, EC 1.14.13.-, 1.14.14.1
   H+ + NADPH + O2 + Gliclazide -> H2O + NADP+ + 7-beta-OH-gliclazide  (endoplasmic reticulum)
   Genes: CYP2C19

19535. oxidation of 3-alpha-iso-pravastatin to 7-hydroxy-3-alpha-iso-pravastatin in hepatocytes, EC 1.14.13.-
   H+ + NADPH + O2 + 3-alpha-iso-pravastatin -> H2O + NADP+ + 7-hydroxy-3-alpha-iso-pravastatin  (endoplasmic reticulum)
   Genes: CYP3A4

19536. oxidation of allopurinol to oxypurinol in hepatocytes, EC 1.17.3.2, 1.2.3.1
   H2O + O2 + allopurinol -> H2O2 + oxypurinol  (cytosol)
   Genes: AOX1

19537. oxidation of allopurinol to oxypurinol in hepatocytes, EC 1.17.3.2, 1.2.3.1
   H2O + O2 + allopurinol -> H2O2 + oxypurinol  (cytosol)
   Genes: XDH

19538. demethylation of AM1A to AM1A4N in hepatocytes
   H+ + SAH + AM1A (cyclosporine) -> SAM + AM1A4N (cyclosporine)  (cytosol)

19539. formation of AM1A-cyclosporine in hepatocytes
   NADPH + O2 + AM1AL (cyclosporine) -> H2O + NADP+ + AM1A (cyclosporine)  (endoplasmic reticulum)

19540. formation of AM1AL-cyclosporine in hepatocytes
   NADP+ + AM1 (cyclosporine) -> H+ + NADPH + AM1AL (cyclosporine)  (cytosol)

19541. demethylation of AM1c9 to AM1c4N9 in hepatocytes (alternative mechanism)
   H+ + SAH + AM1c9 (cyclosporine) -> SAM + AM1c4N9 (cyclosporine)  (cytosol)

19542. oxidation of cyclosporine to AM1c in hepatocytes
   H+ + NADPH + O2 + cyclosporine -> H2O + NADP+ + AM1c (cyclosporine)  (endoplasmic reticulum)